Metabolic pathways - Eptesicus fuscus (big brown bat) (part 11 of 14)
KEGG pathway efus01100
Organism: Eptesicus fuscus (big brown bat) (Eukaryotes > Animals > Mammals > Chiroptera)
The steps and any description are KEGG's general ones. This genome's genes are matched to them by orthology.

[Further reactions]
  Globotriaosylceramide <=> Globoside. H2O + Globoside <=> N-Acetyl-D-galactosamine + Globotriaosylceramide (R05963, EC 3.2.1.52). Catalysed by hexosaminidase: HEXA, HEXB.
  Globoside <=> Galactosylgloboside. UDP-D-galactose + Globoside <=> UDP + Galactosylgloboside (R05964, EC 2.4.1.-). Catalysed by beta-1,3-galactosyltransferase 5: B3GALT5.
  Galactosylgloboside <=> Monosialylgalactosylgloboside. CMP-N-acetylneuraminate + Galactosylgloboside <=> CMP + Monosialylgalactosylgloboside (R05967, EC 2.4.3.2). Catalysed by beta-galactoside alpha-2,3-sialyltransferase (sialyltransferase 4A): ST3GAL1; beta-galactoside alpha-2,3-sialyltransferase (sialyltransferase 4B): ST3GAL2.
  Monosialylgalactosylgloboside <=> V3(NeuAc)2-Gb5Cer. Monosialylgalactosylgloboside + CMP-N-acetylneuraminate <=> V3(NeuAc)2-Gb5Cer + CMP (R13175, EC 2.4.3.8). Catalysed by alpha-N-acetylneuraminate alpha-2,8-sialyltransferase (sialyltransferase 8A): ST8SIA1.
  Globoside <=> IV4-alpha-Gal-Gb4Cer. UDP-D-galactose + Globoside <=> UDP + IV4-alpha-Gal-Gb4Cer (R11376, EC 2.4.1.228). Catalysed by lactosylceramide 4-alpha-galactosyltransferase: A4GALT.
  IV4-alpha-Gal-Gb4Cer <=> NORint. UDP-N-acetyl-D-galactosamine + IV4-alpha-Gal-Gb4Cer <=> UDP + NORint (R11379, EC 2.4.1.79). Catalysed by galactosylgalactosylglucosylceramide beta-D-acetylgalactosaminyltransferase: B3GALNT1.
  NORint <=> NOR2 antigen. UDP-D-galactose + NORint <=> UDP + NOR2 antigen (R11377, EC 2.4.1.228). Catalysed by lactosylceramide 4-alpha-galactosyltransferase: A4GALT.
  Lactosylceramide <=> iGb3-Cer. UDP-D-galactose + Lactosylceramide <=> UDP + iGb3-Cer (R11320, EC 2.4.1.87). Catalysed by alpha-1,3-galactosyltransferase 2: A3GALT2 (103300120).
  GM3 <=> GM2. UDP-N-acetyl-D-galactosamine + GM3 <=> UDP + GM2 (R05939, EC 2.4.1.92). Catalysed by (N-Acetylneuraminyl)-galactosylglucosylceramide N-acetylgalactosaminyltransferase: B4GALNT1 (103292474).
  GM2 <=> GM1. UDP-D-galactose + GM2 <=> UDP + GM1 (R05941, EC 2.4.1.62). Catalysed by ganglioside galactosyltransferase: B3GALT4 (103303027).
  GM1 <=> GD1a. CMP-N-acetylneuraminate + GM1 <=> CMP + GD1a (R05942, EC 2.4.3.2). Catalysed by beta-galactoside alpha-2,3-sialyltransferase (sialyltransferase 4A): ST3GAL1; beta-galactoside alpha-2,3-sialyltransferase (sialyltransferase 4B): ST3GAL2.
  GD1a <=> GT1a. CMP-N-acetylneuraminate + GD1a <=> CMP + GT1a (R05943, EC 2.4.3.-). Catalysed by alpha-N-acetyl-neuraminate alpha-2,8-sialyltransferase (sialyltransferase 8E): ST8SIA5.
  GM2 <=> GM1. GM1 + H2O <=> GM2 + D-Galactose (R06010, EC 3.2.1.23). Catalysed by beta-galactosidase: GLB1.
  GM3 <=> GM2. GM2 + H2O <=> GM3 + N-Acetyl-D-galactosamine (R06004, EC 3.2.1.52). Catalysed by hexosaminidase: HEXA, HEXB.
  GD3 <=> GD2. UDP-N-acetyl-D-galactosamine + GD3 <=> UDP + GD2 (R05946, EC 2.4.1.92). Catalysed by (N-Acetylneuraminyl)-galactosylglucosylceramide N-acetylgalactosaminyltransferase: B4GALNT1.
  GD2 <=> GD1b. UDP-D-galactose + GD2 <=> UDP + GD1b (R05948, EC 2.4.1.62). Catalysed by ganglioside galactosyltransferase: B3GALT4.
  GD1b <=> GT1b. CMP-N-acetylneuraminate + GD1b <=> CMP + GT1b (R05949, EC 2.4.3.2). Catalysed by beta-galactoside alpha-2,3-sialyltransferase (sialyltransferase 4A): ST3GAL1; beta-galactoside alpha-2,3-sialyltransferase (sialyltransferase 4B): ST3GAL2.
  GT1b <=> GQ1b. CMP-N-acetylneuraminate + GT1b <=> CMP + GQ1b (R05950, EC 2.4.99.-). Catalysed by alpha-N-acetyl-neuraminate alpha-2,8-sialyltransferase (sialyltransferase 8E): ST8SIA5.
  GT3 <=> GT2. UDP-N-acetyl-D-galactosamine + GT3 <=> UDP + GT2 (R05952, EC 2.4.1.92). Catalysed by (N-Acetylneuraminyl)-galactosylglucosylceramide N-acetylgalactosaminyltransferase: B4GALNT1.
  GT2 <=> GT1c. UDP-D-galactose + GT2 <=> UDP + GT1c (R05953, EC 2.4.1.62). Catalysed by ganglioside galactosyltransferase: B3GALT4.
  Choline phosphate <=> Choline. Choline phosphate + H2O <=> Choline + Orthophosphate (R06871, EC 3.1.3.75). Catalysed by phosphoethanolamine/phosphocholine phosphatase: PHOSPHO1 (103297080).
  Phosphatidylethanolamine <=> Phosphatidate. Phosphatidylethanolamine + H2O <=> Ethanolamine + Phosphatidate (R02051, EC 3.1.4.4). Catalysed by phospholipase D1/2: PLD1, PLD2; phospholipase D3/4: PLD3, PLD4.
  Phosphatidylethanolamine <=> Phosphatidylserine. Phosphatidylethanolamine + L-Serine <=> Phosphatidylserine + Ethanolamine (R07376, EC 2.7.8.29). Catalysed by phosphatidylserine synthase 2: PTDSS2 (103302582).
  CDP-diacylglycerol <=> Phosphatidylglycerophosphate. CDP-diacylglycerol + sn-Glycerol 3-phosphate <=> CMP + Phosphatidylglycerophosphate (R01801, EC 2.7.8.5). Catalysed by CDP-diacylglycerol---glycerol-3-phosphate 3-phosphatidyltransferase: PGS1 (103298380).
  CDP-diacylglycerol + Phosphatidylglycerol <=> Cardiolipin. Phosphatidylglycerol + CDP-diacylglycerol <=> Cardiolipin + CMP (R02030, EC 2.7.8.41). Catalysed by cardiolipin synthase (CMP-forming): CRLS1 (103285659).
  D-Glucose 6-phosphate <=> D-Glucose. ATP + D-Glucose <=> ADP + D-Glucose 6-phosphate (R00299, EC 2.7.1.1, 2.7.1.2). Catalysed by hexokinase: HK3, HK1, HKDC1, HK2; glucokinase: GCK.
  D-Glucose 6-phosphate <=> D-Glucose. D-Glucose 6-phosphate + H2O <=> D-Glucose + Orthophosphate (R00303, EC 3.1.3.9). Catalysed by glucose-6-phosphatase: G6PC3, G6PC1.
  D-Glucose 6-phosphate <=> D-Fructose 6-phosphate (R00771, EC 5.3.1.9). Catalysed by glucose-6-phosphate isomerase: GPI.
  D-Glucose 6-phosphate <=> 1D-myo-Inositol 3-phosphate (R07324, EC 5.5.1.4). Catalysed by myo-inositol-1-phosphate synthase: ISYNA1 (129147007).
  D-Ornithine <=> 5-Amino-2-oxopentanoic acid. D-Ornithine + H2O + Oxygen <=> 5-Amino-2-oxopentanoic acid + Ammonia + Hydrogen peroxide (R02457, EC 1.4.3.3). Catalysed by D-amino-acid oxidase: DAO.
  Lactosylceramide <=> Glucosylceramide. Lactosylceramide + H2O <=> Glucosylceramide + D-Galactose (R03355, EC 3.2.1.23). Catalysed by beta-galactosidase: GLB1.
  Lactosylceramide <=> GA2. UDP-N-acetyl-D-galactosamine + Lactosylceramide <=> UDP + GA2 (R05938, EC 2.4.1.92). Catalysed by (N-Acetylneuraminyl)-galactosylglucosylceramide N-acetylgalactosaminyltransferase: B4GALNT1.
  GA2 <=> Asialo-GM1. UDP-D-galactose + GA2 <=> UDP + Asialo-GM1 (R05956, EC 2.4.1.62). Catalysed by ganglioside galactosyltransferase: B3GALT4.
  Asialo-GM1 <=> GM1b. CMP-N-acetylneuraminate + Asialo-GM1 <=> CMP + GM1b (R05957, EC 2.4.3.2). Catalysed by beta-galactoside alpha-2,3-sialyltransferase (sialyltransferase 4A): ST3GAL1; beta-galactoside alpha-2,3-sialyltransferase (sialyltransferase 4B): ST3GAL2.
  GM1b <=> GD1c. CMP-N-acetylneuraminate + GM1b <=> CMP + GD1c (R05958). Catalysed by alpha-N-acetyl-neuraminate alpha-2,8-sialyltransferase (sialyltransferase 8E): ST8SIA5.
  Lactosylceramide <=> Lactosylceramide sulfate. 3'-Phosphoadenylyl sulfate + Lactosylceramide <=> Adenosine 3',5'-bisphosphate + Lactosylceramide sulfate (R12960, EC 2.8.2.11). Catalysed by galactosylceramide sulfotransferase: GAL3ST1.
  Lactosylceramide sulfate <=> Gangliotriaosylceramide-II3 sulfate. UDP-N-acetyl-D-galactosamine + Lactosylceramide sulfate <=> UDP + Gangliotriaosylceramide-II3 sulfate (R12962, EC 2.4.1.92). Catalysed by (N-Acetylneuraminyl)-galactosylglucosylceramide N-acetylgalactosaminyltransferase: B4GALNT1.
  Lactosylceramide sulfate <=> Gangliotriaosylceramide-II3 sulfate. Gangliotriaosylceramide-II3 sulfate + H2O <=> Lactosylceramide sulfate + N-Acetyl-D-galactosamine (R12963, EC 3.2.1.52). Catalysed by hexosaminidase: HEXA, HEXB.
  Lactosylceramide <=> Lactosylceramide sulfate. Lactosylceramide sulfate + H2O <=> Lactosylceramide + Sulfate (R12961, EC 3.1.6.8). Catalysed by arylsulfatase A: ARSA.
  Glutathione <=> Cys-Gly. Glutathione + H2O <=> Cys-Gly + L-Glutamate (R00494, EC 3.4.19.13). Catalysed by gamma-glutamyltranspeptidase / glutathione hydrolase: GGT7 (103293355), GGT6 (103299883); gamma-glutamyltranspeptidase / glutathione hydrolase / leukotriene-C4 hydrolase: GGT5 (103300334), 103300382.
  Cys-Gly <=> Glycine + L-Cysteine. Cys-Gly + H2O <=> L-Cysteine + Glycine (R00899, EC 3.4.11.1, 3.4.11.2). Catalysed by aminopeptidase N: ANPEP (103304387); cytosol aminopeptidase: LAP3 (103294474).
  Glutathione <=> (5-L-Glutamyl)-L-amino acid. Glutathione + L-Amino acid <=> Cys-Gly + (5-L-Glutamyl)-L-amino acid (R01262, EC 2.3.2.2). Catalysed by gamma-glutamyltranspeptidase / glutathione hydrolase: GGT7, GGT6; gamma-glutamyltranspeptidase / glutathione hydrolase / leukotriene-C4 hydrolase: GGT5, 103300382.
  (5-L-Glutamyl)-L-amino acid <=> 5-Oxoproline. (5-L-Glutamyl)-L-amino acid <=> 5-Oxoproline + L-Amino acid (R03749, EC 4.3.2.9). Catalysed by gamma-glutamylcyclotransferase: GGCT.
  Glutathione <=> R-S-Glutathione. RX + Glutathione <=> Halide + R-S-Glutathione (R03522, EC 2.5.1.18). Catalysed by glutathione S-transferase: 103283122, MGST1 (103285126), MGST2 (103287930), GSTO1 (103288546), GSTO2 (103288547), 103291331, 103291336, 103292350, MGST3 (103296501), 103300336, 103300337, 103300338, 103300630, 114228342, 114230796, 114233596, 129147034, 129148065; prostaglandin-H2 D-isomerase / glutathione transferase: HPGDS (103287844); glutathione S-transferase kappa 1: GSTK1 (103297268); glutathione S-transferase P: GSTP1 (103291067); glutathione transferase: LANCL1 (103289344).
  R-S-Glutathione <=> R-S-Cysteinylglycine. R-S-Glutathione + H2O <=> R-S-Cysteinylglycine + L-Glutamate (R03916, EC 2.3.2.2). Catalysed by gamma-glutamyltranspeptidase / glutathione hydrolase: GGT7, GGT6; gamma-glutamyltranspeptidase / glutathione hydrolase / leukotriene-C4 hydrolase: GGT5, 103300382.
  R-S-Cysteinylglycine <=> S-Substituted L-cysteine. R-S-Cysteinylglycine + H2O <=> S-Substituted L-cysteine + Glycine (R04951, EC 3.4.11.1, 3.4.11.2). Catalysed by aminopeptidase N: ANPEP; cytosol aminopeptidase: LAP3.
  S-Substituted L-cysteine <=> S-Substituted N-acetyl-L-cysteine. Acetyl-CoA + S-Substituted L-cysteine <=> CoA + S-Substituted N-acetyl-L-cysteine (R04950, EC 2.3.1.80). Catalysed by N-acetyltransferase 8: 103284800, 129147002, 129147003.
  Glutathione disulfide <=> Glutathione. 2 Glutathione + NADP+ <=> Glutathione disulfide + NADPH + H+ (R00115, EC 1.8.1.7). Catalysed by glutathione reductase (NADPH): GSR (103290348).
  Glutathione <=> 5-Oxoproline + Cys-Gly. Glutathione <=> Cys-Gly + 5-Oxoproline (R11861, EC 4.3.2.7). Catalysed by glutathione-specific gamma-glutamylcyclotransferase: CHAC1 (103287328), CHAC2 (103305399).
  Glutathione disulfide <=> Glutathione. Hydrogen peroxide + 2 Glutathione <=> Glutathione disulfide + 2 H2O (R00274, EC 1.11.1.9). Catalysed by glutathione peroxidase: GPX2 (103283655), GPX7 (103284017), GPX3 (103295760), GPX1 (103298872), GPX8 (103303101), 103304533.
  Glutathione disulfide <=> Glutathione. Insulin + 2 Glutathione <=> Reduced insulin + Glutathione disulfide (R02824, EC 1.8.4.2). Catalysed by protein-disulfide reductase (glutathione): TXNDC12 (103284026).
  Glutathione disulfide <=> Glutathione. Lipid hydroperoxide + 2 Glutathione <=> Lipid + Glutathione disulfide + 2 H2O (R03167, EC 1.11.1.12). Catalysed by phospholipid-hydroperoxide glutathione peroxidase: GPX4 (103294305).
  Glutathione disulfide <=> Glutathione. Protein dithiol + Glutathione disulfide <=> Protein disulfide + 2 Glutathione (R03915, EC 1.8.4.2). Catalysed by protein-disulfide reductase (glutathione): TXNDC12.
  Glutathione disulfide <=> Glutathione. 2 Glutathione + ROOH <=> Glutathione disulfide + H2O + ROH (R12578, EC 1.11.1.27). Catalysed by peroxiredoxin 6: PRDX6.
  Lc4Cer <=> 3'-isoLM1. CMP-N-acetylneuraminate + Lc4Cer <=> CMP + 3'-isoLM1 (R06153, EC 2.4.3.6). Catalysed by N-acetyllactosaminide alpha-2,3-sialyltransferase (sialyltransferase 6): ST3GAL3 (103294816); beta-galactoside alpha-2,3-sialyltransferase (sialyltransferase 4C): ST3GAL4 (103286928).
  Lc4Cer <=> IV2Fuc-Lc4Cer. GDP-L-fucose + Lc4Cer <=> GDP + IV2Fuc-Lc4Cer (R06156, EC 2.4.1.69). Catalysed by galactoside 2-L-fucosyltransferase 1/2: FUT1 (103297654), 103297656, FUT2 (103297782).
  IV2Fuc-Lc4Cer <=> Type IB glycolipid. UDP-D-galactose + IV2Fuc-Lc4Cer <=> UDP + Type IB glycolipid (R06168, EC 2.4.1.37). Catalysed by histo-blood group ABO system transferase: ABO (103296154), 114226776.
  (Gal)3 (Glc)1 (GlcNAc)1 (Cer)1 <=> Type IB glycolipid. GDP-L-fucose + G00038 <=> GDP + Type IB glycolipid (R06170, EC 2.4.1.69). Catalysed by galactoside 2-L-fucosyltransferase 1/2: FUT1, 103297656, FUT2.
  Paragloboside <=> nLc5Cer. UDP-N-acetyl-D-glucosamine + Paragloboside <=> UDP + nLc5Cer (R05975, EC 2.4.1.149). Catalysed by N-acetyllactosaminide beta-1,3-N-acetylglucosaminyltransferase: B3GNT2 (103291495); beta-1,3-N-acetylglucosaminyltransferase 3: B3GNT3 (103299580); beta-1,3-N-acetylglucosaminyltransferase 4: B3GNT4 (103287024).
  nLc5Cer <=> nLc6Cer. UDP-D-galactose + nLc5Cer <=> UDP + nLc6Cer (R06033, EC 2.4.1.-). Catalysed by beta-1,4-galactosyltransferase 1: B4GALT1; beta-1,4-galactosyltransferase 3: B4GALT3; beta-1,4-galactosyltransferase 4: B4GALT4.
  nLc6Cer <=> (Gal)3 (Glc)1 (GlcNAc)3 (Cer)1. UDP-N-acetyl-D-glucosamine + nLc6Cer <=> UDP + G00077 (R06189, EC 2.4.1.150). Catalysed by N-acetyllactosaminide beta-1,6-N-acetylglucosaminyltransferase: 103290189, 114233195, 129147099.
  IV3Gala-nLc4-Cer <=> Type II B antigen. GDP-L-fucose + IV3Gala-nLc4-Cer <=> GDP + Type II B antigen (R06027, EC 2.4.1.-). Catalysed by galactoside 2-L-fucosyltransferase 1/2: FUT1, 103297656, FUT2.
  Paragloboside <=> IV2Fuc-nLc4Cer. GDP-L-fucose + Paragloboside <=> GDP + IV2Fuc-nLc4Cer (R06024, EC 2.4.1.69). Catalysed by galactoside 2-L-fucosyltransferase 1/2: FUT1, 103297656, FUT2.
  IV2Fuc-nLc4Cer <=> Type II B antigen. UDP-D-galactose + IV2Fuc-nLc4Cer <=> UDP + Type II B antigen (R06029, EC 2.4.1.37). Catalysed by histo-blood group ABO system transferase: ABO, 114226776.
  IV2Fuc-nLc4Cer <=> III3,IV2Fuc-nLc4Cer. GDP-L-fucose + IV2Fuc-nLc4Cer <=> GDP + III3,IV2Fuc-nLc4Cer (R06095, EC 2.4.1.152, 2.4.1.-). Catalysed by 4-galactosyl-N-acetylglucosaminide 3-alpha-L-fucosyltransferase: FUT9 (103294635); galactoside alpha-1,3-fucosyltransferase 4: FUT4 (103292993).
  Paragloboside <=> III3Fuc-nLc4Cer. GDP-L-fucose + Paragloboside <=> GDP + III3Fuc-nLc4Cer (R06025, EC 2.4.1.152, 2.4.1.-). Catalysed by 4-galactosyl-N-acetylglucosaminide 3-alpha-L-fucosyltransferase: FUT9; galactoside alpha-1,3-fucosyltransferase 4: FUT4.
  Paragloboside <=> IV4Gala-nLc4-Cer. UDP-D-galactose + Paragloboside <=> UDP + IV4Gala-nLc4-Cer (R11375, EC 2.4.1.228). Catalysed by lactosylceramide 4-alpha-galactosyltransferase: A4GALT.
  Paragloboside <=> PX2. UDP-N-acetyl-D-galactosamine + Paragloboside <=> UDP + PX2 (R11378, EC 2.4.1.79). Catalysed by galactosylgalactosylglucosylceramide beta-D-acetylgalactosaminyltransferase: B3GALNT1.
  Dolichyl diphosphate <=> Dolichyl phosphate. Dolichyl diphosphate + H2O <=> Dolichyl phosphate + Orthophosphate (R01004, EC 3.6.1.43). Catalysed by dolichyldiphosphatase: DOLPP1 (103296030).
  Peptide <=> L-Proline. Peptide + H2O <=> L-Proline + Peptide (R00135, EC 3.4.11.5). Catalysed by cytosol aminopeptidase: LAP3.
  Pyridoxal <=> Pyridoxal phosphate. Pyridoxal phosphate + H2O <=> Pyridoxal + Orthophosphate (R00173, EC 3.1.3.74). Catalysed by pyridoxal phosphatase: PDXP; pyridoxal phosphate phosphatase PHOSPHO2: PHOSPHO2.
  P1,P3-Bis(5'-adenosyl) triphosphate <=> ADP. P1,P3-Bis(5'-adenosyl) triphosphate + H2O <=> ADP + AMP (R00187, EC 3.6.1.29). Catalysed by bis(5'-adenosyl)-triphosphatase: FHIT (103290388); ectonucleotide pyrophosphatase/phosphodiesterase family member 4: ENPP4 (103296611).
  4-Hydroxy-2-oxoglutarate <=> Glyoxylate. 4-Hydroxy-2-oxoglutarate <=> Pyruvate + Glyoxylate (R00470, EC 4.1.3.16). Catalysed by 4-hydroxy-2-oxoglutarate aldolase: HOGA1.
  L-Asparagine <=> L-Aspartate. L-Asparagine + H2O <=> L-Aspartate + Ammonia (R00485, EC 3.5.1.1). Catalysed by L-asparaginase / beta-aspartyl-peptidase: 103296123, ASRGL1 (103303758).
  L-Asparagine <=> L-Aspartate. ATP + L-Aspartate + L-Glutamine + H2O <=> AMP + Diphosphate + L-Asparagine + L-Glutamate (R00578, EC 6.3.5.4). Catalysed by asparagine synthase (glutamine-hydrolysing): ASNS (103292539).
  ITP <=> IDP. ITP + H2O <=> IDP + Orthophosphate (R00719, EC 3.6.1.5). Catalysed by apyrase: ENTPD1, ENTPD8, ENTPD3.
  IDP <=> IMP. IDP + H2O <=> IMP + Orthophosphate (R00961, EC 3.6.1.5, 3.6.1.6, 3.6.1.64). Catalysed by apyrase: ENTPD1, ENTPD8, ENTPD3; ectonucleoside triphosphate diphosphohydrolase 5/6: ENTPD5, ENTPD6; soluble calcium-activated nucleotidase 1: CANT1; ectonucleoside triphosphate diphosphohydrolase 4: ENTPD4; U8 snoRNA-decapping enzyme: NUDT16 (103299790).
  ITP <=> IMP. ITP + H2O <=> IMP + Diphosphate (R00720, EC 3.6.1.66). Catalysed by XTP/dITP diphosphohydrolase: ITPA.
  ITP <=> IDP. ATP + IDP <=> ADP + ITP (R00722, EC 2.7.4.6). Catalysed by nucleoside-diphosphate kinase: 103286274, NME3, 103292433, NME7, 103296585, 103297044, 103297045, NME4, NME6; adenylate/nucleoside-diphosphate kinase: AK9.
  Ethanol <=> Acetaldehyde. Ethanol + NADP+ <=> Acetaldehyde + NADPH + H+ (R00746, EC 1.1.1.2). Catalysed by alcohol dehydrogenase (NADP+): AKR1A1.
  Ethanol <=> Acetaldehyde. Ethanol + NAD+ <=> Acetaldehyde + NADH + H+ (R00754, EC 1.1.1.1). Catalysed by S-(hydroxymethyl)glutathione dehydrogenase / alcohol dehydrogenase: 103287829; alcohol dehydrogenase 1/7: ADH7, 103299813, 129151638, 129151639; alcohol dehydrogenase 6: 103287827; alcohol dehydrogenase 4: 103287828, 103287959.
  D-Sorbitol <=> D-Fructose. D-Sorbitol + NAD+ <=> D-Fructose + NADH + H+ (R00875, EC 1.1.1.14). Catalysed by L-iditol 2-dehydrogenase: SORD.
  beta-Alanyl-L-arginine <=> beta-Alanine. ATP + L-Arginine + beta-Alanine <=> ADP + Orthophosphate + beta-Alanyl-L-arginine (R00912, EC 6.3.2.11). Catalysed by carnosine synthase: CARNS1.
  P1,P4-Bis(5'-uridyl) tetraphosphate <=> UTP. P1,P4-Bis(5'-uridyl) tetraphosphate + H2O <=> UTP + UMP (R00969, EC 3.6.1.17). Catalysed by bis(5'-nucleosidyl)-tetraphosphatase: NUDT2.
  Dolichyl phosphate D-mannose <=> GDP-mannose + Dolichyl phosphate. GDP-mannose + Dolichyl phosphate <=> GDP + Dolichyl phosphate D-mannose (R01009, EC 2.4.1.83). Catalysed by dolichol-phosphate mannosyltransferase: DPM1 (103285751); dolichol phosphate-mannose biosynthesis regulatory protein: DPM2, 103301990, 129149631; dolichol-phosphate mannosyltransferase subunit 3: DPM3 (103298902).
  D-Ribose <=> D-Ribose 5-phosphate. ATP + D-Ribose <=> ADP + D-Ribose 5-phosphate (R01051, EC 2.7.1.15). Catalysed by ribokinase: RBKS (103305502).
  ADP-ribose <=> D-Ribose 5-phosphate. ADP-ribose + H2O <=> AMP + D-Ribose 5-phosphate (R01054, EC 3.6.1.13, 3.6.1.53). Catalysed by manganese-dependent ADP-ribose/CDP-alcohol diphosphatase: ADPRM (103296850); ADP-ribose diphosphatase / 8-oxo-dGDP phosphatase / ADP-D-ribose pyrophosphorylase: NUDT5 (103294023); ADP-ribose diphosphatase: NUDT9 (103287870).
  Histamine <=> L-Histidine. L-Histidine <=> Histamine + CO2 (R01167, EC 4.1.1.22). Catalysed by histidine decarboxylase: HDC (103287420).
  P1,P4-Bis(5'-guanosyl) tetraphosphate <=> GTP. P1,P4-Bis(5'-guanosyl) tetraphosphate + H2O <=> GTP + GMP (R01232, EC 3.6.1.17). Catalysed by bis(5'-nucleosidyl)-tetraphosphatase: NUDT2.
  2-Oxosuccinamate <=> Oxaloacetate. 2-Oxosuccinamate + H2O <=> Oxaloacetate + Ammonia (R00348, EC 3.5.1.3). Catalysed by omega-amidase: NIT2.
  Acyl-[acyl-carrier protein] <=> trans-2,3-Dehydroacyl-[acyl-carrier protein]. Acyl-[acyl-carrier protein] + NADP+ <=> trans-2,3-Dehydroacyl-[acyl-carrier protein] + NADPH + H+ (R01404, EC 1.3.1.-). Catalysed by fatty acid synthase, animal type: FASN; mitochondrial enoyl-[acyl-carrier protein] reductase / trans-2-enoyl-CoA reductase: MECR.
  D-Xylose <=> D-Xylonolactone. D-Xylose + NADP+ <=> D-Xylonolactone + NADPH + H+ (R01430, EC 1.1.1.179). Catalysed by dihydrodiol dehydrogenase / D-xylose 1-dehydrogenase (NADP): DHDH (103297648).
  D-Xylose <=> Xylitol. Xylitol + NADP+ <=> D-Xylose + NADPH + H+ (R01431, EC 1.1.1.21). Catalysed by aldehyde reductase: 103294122, 103294172.
  Cob(I)alamin <=> Cobamide coenzyme. ATP + Cob(I)alamin <=> Triphosphate + Cobamide coenzyme (R01492, EC 2.5.1.17). Catalysed by cob(I)alamin adenosyltransferase: MMAB.
  Deoxycytidine <=> dCMP. dCMP + H2O <=> Deoxycytidine + Orthophosphate (R01664, EC 3.1.3.5, 3.1.3.89). Catalysed by 5'-nucleotidase: NT5C2, NT5C1A, NT5C, NT5C1B; 5'-deoxynucleotidase: HDDC2; 5'-nucleotidase: NT5E.
  Deoxycytidine <=> dCMP. ATP + Deoxycytidine <=> ADP + dCMP (R01666, EC 2.7.1.74). Catalysed by deoxycitidine/deoxyadenosine/deoxyguanosine kinase: DCK.
  Butanoic acid <=> Butanoyl-CoA. ATP + Butanoic acid + CoA <=> AMP + Diphosphate + Butanoyl-CoA (R01176, EC 6.2.1.2). Catalysed by medium-chain acyl-CoA synthetase: ACSM3 (103302862), 103302975, 103302977; medium-chain acyl-CoA ligase / lipoate-activating enzyme: 114229714, 114229717, 129148666, 129148786, 129148787.
  Pyridoxal <=> 4-Pyridoxate. Pyridoxal + Oxygen + H2O <=> 4-Pyridoxate + Hydrogen peroxide (R01709, EC 1.2.3.1). Catalysed by aldehyde oxidase: 103290550, 103290551, AOX1.
  Pyridoxal <=> Pyridoxamine. Pyridoxamine + H2O + Oxygen <=> Pyridoxal + Ammonia + Hydrogen peroxide (R01710, EC 1.4.3.5). Catalysed by pyridoxamine 5'-phosphate oxidase: PNPO.
  Pyridoxal <=> Pyridoxine. Pyridoxine + Oxygen <=> Pyridoxal + Hydrogen peroxide (R01711, EC 1.4.3.5). Catalysed by pyridoxamine 5'-phosphate oxidase: PNPO.
  (R)-S-Lactoylglutathione <=> (R)-Lactate. (R)-S-Lactoylglutathione + H2O <=> Glutathione + (R)-Lactate (R01736, EC 3.1.2.6). Catalysed by hydroxyacylglutathione hydrolase: HAGH (103290490).
  D-Sorbitol <=> alpha-D-Glucose. D-Sorbitol + NADP+ <=> alpha-D-Glucose + NADPH + H+ (R01787, EC 1.1.1.21). Catalysed by aldehyde reductase: 103294122, 103294172.
  Sedoheptulose <=> Sedoheptulose 7-phosphate. ATP + Sedoheptulose <=> ADP + Sedoheptulose 7-phosphate (R01844, EC 2.7.1.14). Catalysed by sedoheptulokinase: SHPK (103299899).
  D-Glucosamine <=> D-Glucosamine 6-phosphate. ATP + D-Glucosamine <=> ADP + D-Glucosamine 6-phosphate (R01961, EC 2.7.1.1). Catalysed by hexokinase: HK3, HK1, HKDC1, HK2.
  Histamine <=> Imidazole-4-acetaldehyde. Histamine + Oxygen + H2O <=> Imidazole-4-acetaldehyde + Ammonia + Hydrogen peroxide (R02150, EC 1.4.3.22). Catalysed by diamine oxidase: 103301763.
  Imidazole-4-acetaldehyde <=> Imidazole-4-acetate. Imidazole-4-acetaldehyde + NAD+ + H2O <=> Imidazole-4-acetate + NADH + H+ (R04065, EC 1.2.1.3). Catalysed by aldehyde dehydrogenase (NAD+): ALDH1B1, ALDH2, ALDH16A1, ALDH3A2, 129147175; aldehyde dehydrogenase family 9 member A1: ALDH9A1; aldehyde dehydrogenase family 7 member A1: ALDH7A1.
  Histamine <=> N-Methylhistamine. S-Adenosyl-L-methionine + Histamine <=> S-Adenosyl-L-homocysteine + N-Methylhistamine (R02155, EC 2.1.1.8). Catalysed by histamine N-methyltransferase: HNMT (103287771).
  N-Methylhistamine <=> Methylimidazole acetaldehyde. N-Methylhistamine + H2O + Oxygen <=> Methylimidazole acetaldehyde + Ammonia + Hydrogen peroxide (R04674, EC 1.4.3.22, 1.4.3.4). Catalysed by monoamine oxidase: MAOB, MAOA; diamine oxidase: 103301763.
  Methylimidazole acetaldehyde <=> Methylimidazoleacetic acid. Methylimidazole acetaldehyde + NAD+ + H2O <=> Methylimidazoleacetic acid + NADH + H+ (R04996, EC 1.2.1.5). Catalysed by aldehyde dehydrogenase (NAD(P)+): ALDH3B1, ALDH3B2, ALDH3A1.
  5alpha-Pregnane-3,20-dione <=> Progesterone. 5alpha-Pregnane-3,20-dione + NADP+ <=> Progesterone + NADPH + H+ (R02208, EC 1.3.1.22). Catalysed by 3-oxo-5-alpha-steroid 4-dehydrogenase 1: SRD5A1; 3-oxo-5-alpha-steroid 4-dehydrogenase 2: SRD5A2; 3-oxo-5-alpha-steroid 4-dehydrogenase 3 / polyprenol reductase: SRD5A3.
  Prostaglandin H2 <=> Prostaglandin G2. Prostaglandin H2 + Acceptor + H2O <=> Prostaglandin G2 + Reduced acceptor (R00073, EC 1.14.99.1). Catalysed by prostaglandin-endoperoxide synthase 1: PTGS1 (103295694); prostaglandin-endoperoxide synthase 2: PTGS2 (103290037).
  Prostaglandin G2 <=> Arachidonate. Arachidonate + 2 Oxygen <=> Prostaglandin G2 (R01590, EC 1.14.99.1). Catalysed by prostaglandin-endoperoxide synthase 1: PTGS1; prostaglandin-endoperoxide synthase 2: PTGS2.
  Arachidonate <=> Phosphatidylcholine. Phosphatidylcholine + H2O <=> 1-Acyl-sn-glycero-3-phosphocholine + Arachidonate (R01317, EC 3.1.1.4). Catalysed by secretory phospholipase A2: 103286287, PLA2G3, PLA2G1B, PLA2G12B, PLA2G2D, PLA2G5, PLA2G2E, PLA2G2C, PLA2G2F, PLA2G2A, PLA2G12A; phospholipase B1, membrane-associated: PLB1; cytosolic phospholipase A2: PLA2G4D, PLA2G4E, PLA2G4F, PLA2G4A; calcium-independent phospholipase A2: PLA2G6; HRAS-like suppressor 3: 103302027, 103302085, 103305316.
  Arachidonate <=> 12(S)-HPETE. Arachidonate + Oxygen <=> 12(S)-HPETE (R01596, EC 1.13.11.31). Catalysed by arachidonate 12-lipoxygenase: ALOX12 (103296941), 103296942, 103296943, 103296944, 103296945, 103296946, 103296985, 103296986, 114227056, 129147359, 129147360.
  12(S)-HPETE <=> Hepoxilin A3 (R07039, EC 5.4.4.7). Catalysed by hydroperoxy icosatetraenoate dehydratase/isomerase: ALOXE3 (103296881).
  12(S)-HPETE <=> Hepoxilin B3 (R07040, EC 5.4.4.7). Catalysed by hydroperoxy icosatetraenoate dehydratase/isomerase: ALOXE3.
  Arachidonate <=> 12(R)-HPETE. Arachidonate + Oxygen <=> 12(R)-HPETE (R07038, EC 1.13.11.-). Catalysed by arachidonate 12-lipoxygenase (R-type): 103296882.
  Arachidonate <=> 14,15-EET. Arachidonate + Oxygen + NADPH + H+ <=> 14,15-EET + NADP+ + H2O (R07048, EC 1.14.14.1). Catalysed by cytochrome P450 family 2 subfamily B: 103284293; cytochrome P450 family 2 subfamily C: 103288419, 103288420, 103288471; cytochrome P450 family 2 subfamily J: 103284070.
  14,15-EET <=> 14,15-DHET. 14,15-EET + H2O <=> 14,15-DHET (R07108, EC 3.3.2.10). Catalysed by soluble epoxide hydrolase / lipid-phosphate phosphatase: EPHX2.
  Arachidonate <=> 11,12-EET. Arachidonate + Oxygen + NADPH + H+ <=> 11,12-EET + NADP+ + H2O (R07050, EC 1.14.14.1). Catalysed by cytochrome P450 family 2 subfamily B: 103284293; cytochrome P450 family 2 subfamily C: 103288419, 103288420, 103288471; cytochrome P450 family 2 subfamily J: 103284070; long-chain fatty acid omega-monooxygenase: 103284218, 129150260.
  11,12-EET <=> 11,12-DHET. 11,12-EET + H2O <=> 11,12-DHET (R07109, EC 3.3.2.10). Catalysed by soluble epoxide hydrolase / lipid-phosphate phosphatase: EPHX2.
  Arachidonate <=> 8,9-EET. Arachidonate + Oxygen + NADPH + H+ <=> 8,9-EET + NADP+ + H2O (R07051, EC 1.14.14.1). Catalysed by cytochrome P450 family 2 subfamily B: 103284293; cytochrome P450 family 2 subfamily C: 103288419, 103288420, 103288471; cytochrome P450 family 2 subfamily J: 103284070.
  8,9-EET <=> 8,9-DHET. 8,9-EET + H2O <=> 8,9-DHET (R07110, EC 3.3.2.10). Catalysed by soluble epoxide hydrolase / lipid-phosphate phosphatase: EPHX2.
  Arachidonate <=> 5,6-EET. Arachidonate + Oxygen + NADPH + H+ <=> 5,6-EET + NADP+ + H2O (R07052, EC 1.14.14.1). Catalysed by cytochrome P450 family 2 subfamily B: 103284293; cytochrome P450 family 2 subfamily C: 103288419, 103288420, 103288471; cytochrome P450 family 2 subfamily J: 103284070.
  5,6-EET <=> 5,6-DHET. 5,6-EET + H2O <=> 5,6-DHET (R07111, EC 3.3.2.10). Catalysed by soluble epoxide hydrolase / lipid-phosphate phosphatase: EPHX2.
  Prostaglandin H2 <=> Prostaglandin I2 (R02267, EC 5.3.99.4). Catalysed by prostacyclin synthase: PTGIS (103285898).
  Prostaglandin D2 <=> Prostaglandin H2. Prostaglandin H2 <=> Prostaglandin D2 (R02266, EC 5.3.99.2). Catalysed by prostaglandin-H2 D-isomerase: PTGDS (103295970); prostaglandin-H2 D-isomerase / glutathione transferase: HPGDS.
  Thromboxane A2 <=> Prostaglandin H2. Prostaglandin H2 <=> Thromboxane A2 (R02268, EC 5.3.99.5). Catalysed by thromboxane-A synthase: TBXAS1 (103294093).
  Nicotinamide-beta-riboside <=> Nicotinamide. Nicotinamide-beta-riboside + Orthophosphate <=> Nicotinamide + alpha-D-Ribose 1-phosphate (R02294, EC 2.4.2.1). Catalysed by purine-nucleoside phosphorylase: PNP.
  Nicotinamide-beta-riboside <=> Nicotinamide D-ribonucleotide. Nicotinamide D-ribonucleotide + H2O <=> Nicotinamide-beta-riboside + Orthophosphate (R02323, EC 3.1.3.5). Catalysed by 5'-nucleotidase: NT5C2, NT5C1A, NT5C, NT5C1B; 5'-nucleotidase: NT5E.
  Nicotinamide D-ribonucleotide <=> NAD+. NAD+ + H2O <=> AMP + Nicotinamide D-ribonucleotide (R00103, EC 3.6.1.22, 3.6.1.9). Catalysed by ectonucleotide pyrophosphatase/phosphodiesterase family member 1/3: ENPP3, ENPP1; NAD+ diphosphatase: NUDT12, NUDT13.
  Nicotinamide D-ribonucleotide <=> NAD+. ATP + Nicotinamide D-ribonucleotide <=> Diphosphate + NAD+ (R00137, EC 2.7.7.1, 2.7.7.18). Catalysed by nicotinamide mononucleotide adenylyltransferase: NMNAT2, NMNAT1, NMNAT3.
  Nicotinamide D-ribonucleotide <=> Nicotinamide. Nicotinamide D-ribonucleotide + Diphosphate <=> Nicotinamide + 5-Phospho-alpha-D-ribose 1-diphosphate (R01271, EC 2.4.2.12). Catalysed by nicotinamide phosphoribosyltransferase: NAMPT (103293609).
  Nicotinamide-beta-riboside <=> Nicotinamide D-ribonucleotide. ATP + Nicotinamide-beta-riboside <=> ADP + Nicotinamide D-ribonucleotide (R02324, EC 2.7.1.22). Catalysed by nicotinamide/nicotinate riboside kinase: NMRK1, NMRK2.
  Bilirubin <=> Bilirubin beta-diglucuronide. 2 UDP-glucuronate + Bilirubin <=> 2 UDP + Bilirubin beta-diglucuronide (R02389, EC 2.4.1.17). Catalysed by glucuronosyltransferase: 103283210, 103283443, 103283444, 103301735, 103303629, 103303631, 103303632, 103303637, 103303638, 103304921, 129147050, 129150490, 129150707, 129151981.
  Bilirubin <=> Biliverdin. Bilirubin + NAD+ <=> Biliverdin + NADH + H+ (R02391, EC 1.3.1.24). Catalysed by biliverdin reductase: BLVRA (103295941); biliverdin reductase / flavin reductase: BLVRB (103284696), 103290292.
  Bilirubin <=> Biliverdin. Bilirubin + NADP+ <=> Biliverdin + NADPH + H+ (R02393, EC 1.3.1.24). Catalysed by biliverdin reductase: BLVRA; biliverdin reductase / flavin reductase: BLVRB, 103290292.
  Cysteamine <=> Hypotaurine. Cysteamine + Oxygen <=> Hypotaurine (R02467, EC 1.13.11.19). Catalysed by cysteamine dioxygenase: ADO (103289612).
  Deoxycytidine <=> Deoxyuridine. Deoxycytidine + H2O <=> Deoxyuridine + Ammonia (R02485, EC 3.5.4.5). Catalysed by cytidine deaminase: CDA; cytidine deaminase: CDADC1.
  Deoxyuridine <=> dUMP. ATP + Deoxyuridine <=> ADP + dUMP (R02099, EC 2.7.1.21). Catalysed by thymidine kinase: TK2, TK1.
  Deoxyuridine <=> dUMP. dUMP + H2O <=> Deoxyuridine + Orthophosphate (R02102, EC 3.1.3.5, 3.1.3.89). Catalysed by 5'-nucleotidase: NT5C2, NT5C1A, NT5C, NT5C1B; 5'-deoxynucleotidase: HDDC2; 5'-nucleotidase: NT5E.
